# Cardiolipin Biosynthesis CL(10:0/10:0/17:0/a-17:0) (SMP0175488, PW177180)

Organism: Homo sapiens
Category: Metabolic

## Description
Cardiolipin (CL) is an important component of the inner mitochondrial membrane where it constitutes about 20% of the total lipid composition. It is essential for the optimal function of numerous enzymes that are involved in mitochondrial energy metabolism (Wikipedia). Cardiolipin biosynthesis occurs mainly in the mitochondria, but there also exists an alternative synthesis route for CDP-diacylglycerol that takes place in the endoplasmic reticulum. This second route may supplement this pathway. All membrane-localized enzymes are coloured dark green in the image. First, dihydroxyacetone phosphate (or glycerone phosphate) from glycolysis is used by the cytosolic enzyme glycerol-3-phosphate dehydrogenase [NAD(+)] to synthesize sn-glycerol 3-phosphate. Second, the mitochondrial outer membrane enzyme glycerol-3-phosphate acyltransferase esterifies an acyl-group to the sn-1 position of sn-glycerol 3-phosphate to form 1-acyl-sn-glycerol 3-phosphate (lysophosphatidic acid or LPA). Third, the enzyme 1-acyl-sn-glycerol-3-phosphate acyltransferase converts LPA into phosphatidic acid (PA or 1,2-diacyl-sn-glycerol 3-phosphate) by esterifying an acyl-group to the sn-2 position of the glycerol backbone. PA is then transferred to the inner mitochondrial membrane to continue cardiolipin synthesis. Fourth, magnesium-dependent phosphatidate cytidylyltransferase catalyzes the conversion of PA into CDP-diacylglycerol. Fifth, CDP-diacylglycerol--glycerol-3-phosphate 3-phosphatidyltransferase synthesizes phosphatidylglycerophosphate (PGP). Sixth, phosphatidylglycerophosphatase and protein-tyrosine phosphatase dephosphorylates PGP to form phosphatidylglycerol (PG). Last, cardiolipin synthase catalyzes the synthesis of cardiolipin by transferring a phosphatidyl group from a second CDP-diacylglycerol to PG. It requires a divalent metal cation cofactor.

## References
PMID 16678169, PMID 21173190, PMID 22409430, PMID 18238778, PMID 24549054, PMID 7772607, PMID 14702039, PMID 17974005